Pathway: Nucleotide metabolism - Erwinia sp. E602
KEGG pathway erwe01232
Organism: Erwinia sp. E602 (Prokaryotes > Bacteria > Enterobacteria > Erwinia)
Projected from a reference pathway through KEGG orthologs, so not all of it need apply to this organism.
Class: Pathway map

Deoxyribonucleotide biosynthesis, ADP/GDP/CDP/UDP => dATP/dGTP/dCTP/dUTP (module M00053, complete in this genome)
(1) ADP => dADP. dADP + Thioredoxin disulfide + H2O <=> Thioredoxin + ADP (R02017, EC 1.17.4.1). Catalysed by ribonucleoside-diphosphate reductase alpha chain: nrdE (GKQ23_06420), nrdA (GKQ23_08410); ribonucleoside-diphosphate reductase beta chain: nrdF (GKQ23_06415), nrdB (GKQ23_08405).
(2) dADP <=> dATP. ATP + dADP <=> ADP + dATP (R01137, EC 2.7.4.6). Catalysed by nucleoside-diphosphate kinase: GKQ23_07000.
(3) New starting compound: GDP => dGDP. dGDP + Thioredoxin disulfide + H2O <=> GDP + Thioredoxin (R02019, EC 1.17.4.1). Catalysed by ribonucleoside-diphosphate reductase alpha chain: nrdE, nrdA; ribonucleoside-diphosphate reductase beta chain: nrdF, nrdB.
(4) dGDP <=> dGTP. ATP + dGDP <=> ADP + dGTP (R01857, EC 2.7.4.6). Catalysed by nucleoside-diphosphate kinase: GKQ23_07000.
(5) New starting compound: CDP => dCDP. dCDP + Thioredoxin disulfide + H2O <=> Thioredoxin + CDP (R02024, EC 1.17.4.1). Catalysed by ribonucleoside-diphosphate reductase alpha chain: nrdE, nrdA; ribonucleoside-diphosphate reductase beta chain: nrdF, nrdB.
(6) dCDP <=> dCTP. ATP + dCDP <=> ADP + dCTP (R02326, EC 2.7.4.6). Catalysed by nucleoside-diphosphate kinase: GKQ23_07000.
(7) New starting compound: UDP <=> dUDP. dUDP + Thioredoxin disulfide + H2O <=> Thioredoxin + UDP (R02018, EC 1.17.4.1). Catalysed by ribonucleoside-diphosphate reductase alpha chain: nrdE, nrdA; ribonucleoside-diphosphate reductase beta chain: nrdF, nrdB.
(8) dUDP <=> dUTP. ATP + dUDP <=> ADP + dUTP (R02331, EC 2.7.4.6). Catalysed by nucleoside-diphosphate kinase: GKQ23_07000.

Pyrimidine deoxyribonucleotide biosynthesis, UDP => dTTP (module M00938, complete in this genome)
(1) UDP <=> dUDP. Reaction R02018 (nrdE, nrdA, nrdF, nrdB), as in step 7 of module M00053.
(2) dUDP <=> dUTP. Reaction R02331 (GKQ23_07000), as in step 8 of module M00053.
(3) dUTP => dUMP. dUTP + H2O <=> dUMP + Diphosphate (R02100, EC 3.6.1.23). Catalysed by dUTP diphosphatase: GKQ23_23095.
(4) dUMP => dTMP. dUMP + 5,10-Methylenetetrahydrofolate <=> Dihydrofolate + dTMP (R02101, EC 2.1.1.45). Catalysed by thymidylate synthase: thyA (GKQ23_05580).
(5) dTMP => dTDP. ATP + dTMP <=> ADP + dTDP (R02094, EC 2.7.4.9). Catalysed by dTMP kinase: GKQ23_15320.
(6) dTDP <=> dTTP. ATP + dTDP <=> ADP + dTTP (R02093, EC 2.7.4.6). Catalysed by nucleoside-diphosphate kinase: GKQ23_07000.

Guanine ribonucleotide biosynthesis, IMP => GDP,GTP (module M00050, complete in this genome)
(1) IMP => Xanthosine 5'-phosphate. IMP + NAD+ + H2O <=> Xanthosine 5'-phosphate + NADH + H+ (R01130, EC 1.1.1.205). Catalysed by IMP dehydrogenase: guaB (GKQ23_07055).
(2) Xanthosine 5'-phosphate => GMP. ATP + Xanthosine 5'-phosphate + Ammonia <=> AMP + Diphosphate + GMP (R01230, EC 6.3.5.2). Catalysed by GMP synthase (glutamine-hydrolysing): guaA (GKQ23_07060), GKQ23_14465. Alternatively: ATP + Xanthosine 5'-phosphate + L-Glutamine + H2O <=> AMP + Diphosphate + GMP + L-Glutamate (R01231, EC 6.3.5.2). Catalysed by GMP synthase (glutamine-hydrolysing): guaA, GKQ23_14465.
(3) GMP <=> GDP. ATP + GMP <=> ADP + GDP (R00332, EC 2.7.4.8). Catalysed by guanylate kinase: GKQ23_23185.
(4) GDP <=> GTP. ATP + GDP <=> ADP + GTP (R00330, EC 2.7.4.6). Catalysed by nucleoside-diphosphate kinase: GKQ23_07000.

Pyrimidine ribonucleotide biosynthesis, UMP => UDP/UTP,CDP/CTP (module M00052, complete in this genome)
(1) UMP <=> UDP. ATP + UMP <=> ADP + UDP (R00158, EC 2.7.4.22). Catalysed by uridylate kinase: pyrH (GKQ23_19415).
(2) UDP <=> UTP. ATP + UDP <=> ADP + UTP (R00156, EC 2.7.4.6). Catalysed by nucleoside-diphosphate kinase: GKQ23_07000.
(3) UTP => CTP. ATP + UTP + Ammonia <=> ADP + Orthophosphate + CTP (R00571, EC 6.3.4.2). Catalysed by CTP synthase: pyrG (GKQ23_05745). Alternatively: ATP + UTP + L-Glutamine + H2O <=> ADP + Orthophosphate + CTP + L-Glutamate (R00573, EC 6.3.4.2). Catalysed by CTP synthase: pyrG.
(4) CTP <=> CDP. ATP + CDP <=> ADP + CTP (R00570, EC 2.7.4.6). Catalysed by nucleoside-diphosphate kinase: GKQ23_07000.

Adenine ribonucleotide biosynthesis, IMP => ADP,ATP (module M00049, complete in this genome)
(1) IMP => N6-(1,2-Dicarboxyethyl)-AMP. GTP + IMP + L-Aspartate <=> GDP + Orthophosphate + N6-(1,2-Dicarboxyethyl)-AMP (R01135, EC 6.3.4.4). Catalysed by adenylosuccinate synthase: GKQ23_21120.
(2) N6-(1,2-Dicarboxyethyl)-AMP => AMP. N6-(1,2-Dicarboxyethyl)-AMP <=> Fumarate + AMP (R01083, EC 4.3.2.2). Catalysed by adenylosuccinate lyase: purB (GKQ23_09885).
(3) AMP <=> ADP. ATP + AMP <=> 2 ADP (R00127, EC 2.7.4.3). Catalysed by adenylate kinase: GKQ23_18380.
(4) ADP <=> ATP. ATP + NDP <=> ADP + Nucleoside triphosphate (R00331, EC 2.7.4.6). Catalysed by nucleoside-diphosphate kinase: GKQ23_07000.

Adenine ribonucleotide degradation, AMP => Urate (module M00958, partly present)
(1) AMP => IMP. Reaction R00181. No gene is listed for this step.
(2) IMP => Inosine. IMP + H2O <=> Inosine + Orthophosphate (R01126, EC 3.1.3.5). Catalysed by 5'/3'-nucleotidase: surE (GKQ23_05900), surE (GKQ23_12355); 5'-nucleotidase / UDP-sugar diphosphatase: ushA (GKQ23_18355).
(3) From the substrate of step 1: AMP => Adenosine. AMP + H2O <=> Adenosine + Orthophosphate (R00183, EC 3.1.3.5). Catalysed by 5'/3'-nucleotidase: surE; 5'-nucleotidase / UDP-sugar diphosphatase: ushA.
(4) Adenosine => Inosine. Adenosine + H2O <=> Inosine + Ammonia (R01560, EC 3.5.4.4). Catalysed by adenosine deaminase: GKQ23_11540; purine-nucleoside/S-methyl-5'-thioadenosine phosphorylase / adenosine deaminase: pgeF (GKQ23_06310), GKQ23_20770.
(5) Inosine <=> Hypoxanthine. Inosine + Orthophosphate <=> Hypoxanthine + alpha-D-Ribose 1-phosphate (R01863, EC 2.4.2.1). Catalysed by purine-nucleoside phosphorylase: xapA (GKQ23_09655); purine-nucleoside phosphorylase: deoD (GKQ23_20395); purine-nucleoside/S-methyl-5'-thioadenosine phosphorylase / adenosine deaminase: pgeF, GKQ23_20770; purine/pyrimidine-nucleoside phosphorylase: ppnP (GKQ23_18840).
(6) Hypoxanthine => Xanthine. Reaction R01768 or R01769. No gene is listed for this step.
(7) Xanthine => Urate. Reaction R02103 or R02107. No gene is listed for this step.

Guanine ribonucleotide degradation, GMP => Urate (module M00959, partly present)
(1) GMP => Guanosine. GMP + H2O <=> Guanosine + Orthophosphate (R01227, EC 3.1.3.5). Catalysed by 5'/3'-nucleotidase: surE; 5'-nucleotidase / UDP-sugar diphosphatase: ushA.
(2) Guanosine <=> Guanine. Guanosine + Orthophosphate <=> Guanine + alpha-D-Ribose 1-phosphate (R02147, EC 2.4.2.1). Catalysed by purine-nucleoside phosphorylase: xapA; purine-nucleoside phosphorylase: deoD; purine-nucleoside/S-methyl-5'-thioadenosine phosphorylase / adenosine deaminase: pgeF, GKQ23_20770; purine/pyrimidine-nucleoside phosphorylase: ppnP.
(3) Guanine => Xanthine. Guanine + H2O <=> Xanthine + Ammonia (R01676, EC 3.5.4.3). Catalysed by guanine deaminase: guaD (GKQ23_11660).
(4) Xanthine => Urate. Reaction R02103 or R02107. No gene is listed for this step.

Further reactions
AMP => Adenine. AMP + H2O <=> Adenine + D-Ribose 5-phosphate (R00182, EC 3.2.2.4). Catalysed by AMP nucleosidase: GKQ23_09500; pyrimidine/purine-5'-nucleotide nucleosidase: GKQ23_05700.
Adenine <=> AMP. AMP + Diphosphate <=> Adenine + 5-Phospho-alpha-D-ribose 1-diphosphate (R00190, EC 2.4.2.7). Catalysed by adenine phosphoribosyltransferase: GKQ23_17995, GKQ23_18420.
Hypoxanthine => IMP. IMP + Diphosphate <=> Hypoxanthine + 5-Phospho-alpha-D-ribose 1-diphosphate (R01132, EC 2.4.2.8). Catalysed by hypoxanthine phosphoribosyltransferase: GKQ23_19640.
dGTP => Deoxyguanosine. dGTP + H2O <=> Deoxyguanosine + Triphosphate (R01856, EC 3.1.5.1). Catalysed by dGTPase: GKQ23_19455.
dGMP => Deoxyguanosine. dGMP + H2O <=> Deoxyguanosine + Orthophosphate (R01968, EC 3.1.3.5, 3.1.3.89). Catalysed by 5'/3'-nucleotidase: surE; 5'-nucleotidase: GKQ23_10775; 5'-deoxynucleotidase: GKQ23_08255; 5'-nucleotidase / UDP-sugar diphosphatase: ushA.
Deoxyguanosine <=> Guanine. Deoxyguanosine + Orthophosphate <=> Guanine + 2-Deoxy-D-ribose 1-phosphate (R01969, EC 2.4.2.1). Catalysed by purine-nucleoside phosphorylase: xapA; purine-nucleoside phosphorylase: deoD.
Guanine => GMP. GMP + Diphosphate <=> Guanine + 5-Phospho-alpha-D-ribose 1-diphosphate (R01229, EC 2.4.2.22, 2.4.2.8). Catalysed by hypoxanthine phosphoribosyltransferase: GKQ23_19640; xanthine phosphoribosyltransferase: GKQ23_19010.
dGMP <=> dGDP. ATP + dGMP <=> ADP + dGDP (R02090, EC 2.7.4.8). Catalysed by guanylate kinase: GKQ23_23185.
CMP => Cytosine. CMP + H2O <=> Cytosine + D-Ribose 5-phosphate (R00510, EC 3.2.2.10). Catalysed by pyrimidine/purine-5'-nucleotide nucleosidase: GKQ23_05700.
Uracil => UMP. UMP + Diphosphate <=> Uracil + 5-Phospho-alpha-D-ribose 1-diphosphate (R00966, EC 2.4.2.9). Catalysed by uracil phosphoribosyltransferase: GKQ23_07220.
UMP => Uridine. UMP + H2O <=> Uridine + Orthophosphate (R00963, EC 3.1.3.5, 3.1.3.-). Catalysed by 5'/3'-nucleotidase: surE; pyrimidine 5'-nucleotidase: GKQ23_20450; 5'-nucleotidase / UDP-sugar diphosphatase: ushA.
Uridine => UMP. ATP + Uridine <=> ADP + UMP (R00964, EC 2.7.1.48). Catalysed by uridine kinase: GKQ23_09050.
UMP => Uracil. UMP + H2O <=> Uracil + D-Ribose 5-phosphate (R12955, EC 3.2.2.10). Catalysed by pyrimidine/purine-5'-nucleotide nucleosidase: GKQ23_05700.
Uridine => UMP. GTP + Uridine <=> GDP + UMP (R00968, EC 2.7.1.48). Catalysed by uridine kinase: GKQ23_09050.
Uridine <=> Uracil. Uridine + Orthophosphate <=> Uracil + alpha-D-Ribose 1-phosphate (R01876, EC 2.4.2.2, 2.4.2.3). Catalysed by uridine phosphorylase: GKQ23_22360; purine/pyrimidine-nucleoside phosphorylase: ppnP.
CMP => Cytidine. CMP + H2O <=> Cytidine + Orthophosphate (R00511, EC 3.1.3.5, 3.1.3.-). Catalysed by 5'/3'-nucleotidase: surE; pyrimidine 5'-nucleotidase: GKQ23_20450; 5'-nucleotidase / UDP-sugar diphosphatase: ushA.
Cytidine => CMP. ATP + Cytidine <=> ADP + CMP (R00513, EC 2.7.1.48). Catalysed by uridine kinase: GKQ23_09050.
CMP <=> CDP. ATP + CMP <=> ADP + CDP (R00512, EC 2.7.4.25). Catalysed by CMP/dCMP kinase: GKQ23_16280.
Cytidine => CMP. GTP + Cytidine <=> GDP + CMP (R00517, EC 2.7.1.48). Catalysed by uridine kinase: GKQ23_09050.
Cytidine => Uridine. Cytidine + H2O <=> Uridine + Ammonia (R01878, EC 3.5.4.5). Catalysed by cytidine deaminase: cdd (GKQ23_08855).
Cytidine <=> Cytosine. Cytidine + Orthophosphate <=> Cytosine + alpha-D-Ribose 1-phosphate (R02296, EC 2.4.2.2). Catalysed by purine/pyrimidine-nucleoside phosphorylase: ppnP.
dUMP => dUDP. ATP + dUMP <=> ADP + dUDP (R02098, EC 2.7.4.9). Catalysed by dTMP kinase: GKQ23_15320.
dUMP => Deoxyuridine. dUMP + H2O <=> Deoxyuridine + Orthophosphate (R02102, EC 3.1.3.5, 3.1.3.89, 3.1.3.-). Catalysed by 5'/3'-nucleotidase: surE; 5'-nucleotidase: GKQ23_10775; 5'-deoxynucleotidase: GKQ23_08255; pyrimidine 5'-nucleotidase: GKQ23_20450; 5'-nucleotidase / UDP-sugar diphosphatase: ushA.
Deoxyuridine => dUMP. ATP + Deoxyuridine <=> ADP + dUMP (R02099, EC 2.7.1.21). Catalysed by thymidine kinase: GKQ23_13310.
dCMP => Deoxycytidine. dCMP + H2O <=> Deoxycytidine + Orthophosphate (R01664, EC 3.1.3.5, 3.1.3.89, 3.1.3.-). Catalysed by 5'/3'-nucleotidase: surE; 5'-nucleotidase: GKQ23_10775; 5'-deoxynucleotidase: GKQ23_08255; pyrimidine 5'-nucleotidase: GKQ23_20450; 5'-nucleotidase / UDP-sugar diphosphatase: ushA.
dCMP <=> dCDP. ATP + dCMP <=> ADP + dCDP (R01665, EC 2.7.4.25). Catalysed by CMP/dCMP kinase: GKQ23_16280.
Deoxycytidine => Deoxyuridine. Deoxycytidine + H2O <=> Deoxyuridine + Ammonia (R02485, EC 3.5.4.5). Catalysed by cytidine deaminase: cdd.
dCTP => dUTP. dCTP + H2O <=> dUTP + Ammonia (R02325, EC 3.5.4.13). Catalysed by dCTP deaminase: GKQ23_09055.
dTMP => Thymidine. dTMP + H2O <=> Thymidine + Orthophosphate (R01569, EC 3.1.3.5, 3.1.3.89, 3.1.3.-). Catalysed by 5'/3'-nucleotidase: surE; 5'-nucleotidase: GKQ23_10775; 5'-deoxynucleotidase: GKQ23_08255; pyrimidine 5'-nucleotidase: GKQ23_20450; 5'-nucleotidase / UDP-sugar diphosphatase: ushA.
Thymidine => dTMP. ATP + Thymidine <=> ADP + dTMP (R01567, EC 2.7.1.21). Catalysed by thymidine kinase: GKQ23_13310.
dTMP => Thymine. dTMP + H2O <=> Thymine + 2-Deoxy-D-ribose 1-phosphate (R12956, EC 3.2.2.10). Catalysed by pyrimidine/purine-5'-nucleotide nucleosidase: GKQ23_05700.
Thymidine <=> Thymine. Thymidine + Orthophosphate <=> Thymine + 2-Deoxy-D-ribose 1-phosphate (R01570, EC 2.4.2.2, 2.4.2.4). Catalysed by thymidine phosphorylase: deoA (GKQ23_20405); purine/pyrimidine-nucleoside phosphorylase: ppnP.
dTTP => dTMP. dTTP + H2O <=> dTMP + Diphosphate (R11323, EC 3.6.1.9, 3.6.1.-). Catalysed by nucleoside triphosphate diphosphatase: mazG (GKQ23_05740); nucleoside triphosphate pyrophosphatase: GKQ23_03535.
Inosine <=> IMP. ATP + Inosine <=> ADP + IMP (R01131, EC 2.7.1.73). Catalysed by inosine kinase: GKQ23_18370.
Adenosine <=> Adenine. Adenosine + Orthophosphate <=> Adenine + alpha-D-Ribose 1-phosphate (R01561, EC 2.4.2.1). Catalysed by purine-nucleoside phosphorylase: xapA; purine-nucleoside phosphorylase: deoD; purine-nucleoside/S-methyl-5'-thioadenosine phosphorylase / adenosine deaminase: pgeF, GKQ23_20770; purine/pyrimidine-nucleoside phosphorylase: ppnP.
Xanthine => Xanthosine 5'-phosphate. Xanthosine 5'-phosphate + Diphosphate <=> Xanthine + 5-Phospho-alpha-D-ribose 1-diphosphate (R02142, EC 2.4.2.22, 2.4.2.8). Catalysed by hypoxanthine phosphoribosyltransferase: GKQ23_19640; xanthine phosphoribosyltransferase: GKQ23_19010.
Xanthosine 5'-phosphate => Xanthosine. Xanthosine 5'-phosphate + H2O <=> Xanthosine + Orthophosphate (R02719, EC 3.1.3.5). Catalysed by 5'/3'-nucleotidase: surE; 5'-nucleotidase / UDP-sugar diphosphatase: ushA.
Xanthosine <=> Xanthine. Xanthosine + Orthophosphate <=> Xanthine + alpha-D-Ribose 1-phosphate (R02297, EC 2.4.2.1). Catalysed by purine-nucleoside phosphorylase: xapA; purine-nucleoside phosphorylase: deoD; purine/pyrimidine-nucleoside phosphorylase: ppnP.
ATP => AMP. ATP + H2O <=> AMP + Diphosphate (R00087, EC 3.6.1.9). Catalysed by nucleoside triphosphate diphosphatase: mazG.
ATP => dATP. ATP + Formate <=> dATP + CO2 + H2O (R11634, EC 1.1.98.6). Catalysed by ribonucleoside-triphosphate reductase (formate): nrdD (GKQ23_03950).
GTP => GMP. GTP + H2O <=> GMP + Diphosphate (R00426, EC 3.6.1.9). Catalysed by nucleoside triphosphate diphosphatase: mazG.
GTP => dGTP. GTP + Formate <=> dGTP + CO2 + H2O (R11633, EC 1.1.98.6). Catalysed by ribonucleoside-triphosphate reductase (formate): nrdD.
UTP => UMP. UTP + H2O <=> UMP + Diphosphate (R00662, EC 3.6.1.9, 3.6.1.-). Catalysed by nucleoside triphosphate diphosphatase: mazG; nucleoside triphosphate pyrophosphatase: GKQ23_03535; UTP pyrophosphatase: GKQ23_20785.
UTP => dUTP. UTP + Formate <=> dUTP + CO2 + H2O (R11635, EC 1.1.98.6). Catalysed by ribonucleoside-triphosphate reductase (formate): nrdD.
CTP => CMP. CTP + H2O <=> CMP + Diphosphate (R00515, EC 3.6.1.9, 3.6.1.-). Catalysed by nucleoside triphosphate diphosphatase: mazG; nucleoside triphosphate pyrophosphatase: GKQ23_03535.
CTP => dCTP. CTP + Formate <=> dCTP + CO2 + H2O (R11636, EC 1.1.98.6). Catalysed by ribonucleoside-triphosphate reductase (formate): nrdD.
Guanosine <=> GMP. ATP + Guanosine <=> ADP + GMP (R01228, EC 2.7.1.73). Catalysed by inosine kinase: GKQ23_18370.
XTP => Xanthosine 5'-phosphate. XTP + H2O <=> Xanthosine 5'-phosphate + Diphosphate (R02720, EC 3.6.1.66). Catalysed by XTP/dITP diphosphohydrolase: GKQ23_05090.
dIDP <=> dITP. ATP + dIDP <=> ADP + dITP (R03530, EC 2.7.4.6). Catalysed by nucleoside-diphosphate kinase: GKQ23_07000.
dITP => 2'-Deoxyinosine 5'-phosphate. dITP + H2O <=> 2'-Deoxyinosine 5'-phosphate + Diphosphate (R03531, EC 3.6.1.66). Catalysed by XTP/dITP diphosphohydrolase: GKQ23_05090.
2'-Deoxyinosine 5'-phosphate => Deoxyinosine. 2'-Deoxyinosine 5'-phosphate + H2O <=> Deoxyinosine + Orthophosphate (R12958, EC 3.1.3.5, 3.1.3.89). Catalysed by 5'/3'-nucleotidase: surE; 5'-nucleotidase: GKQ23_10775; 5'-deoxynucleotidase: GKQ23_08255; 5'-nucleotidase / UDP-sugar diphosphatase: ushA.
Deoxyinosine <=> Hypoxanthine. Deoxyinosine + Orthophosphate <=> Hypoxanthine + 2-Deoxy-D-ribose 1-phosphate (R02748, EC 2.4.2.1). Catalysed by purine-nucleoside phosphorylase: xapA; purine-nucleoside phosphorylase: deoD.
XTP => XDP. XTP + H2O <=> XDP + Orthophosphate (R12589, EC 3.6.1.73). Catalysed by inosine/xanthosine triphosphatase: yjjX (GKQ23_20320).
ITP => IDP. ITP + H2O <=> IDP + Orthophosphate (R00719, EC 3.6.1.73). Catalysed by inosine/xanthosine triphosphatase: yjjX.
IDP <=> ITP. ATP + IDP <=> ADP + ITP (R00722, EC 2.7.4.6). Catalysed by nucleoside-diphosphate kinase: GKQ23_07000.
dAMP <=> dADP. ATP + dAMP <=> ADP + dADP (R01547, EC 2.7.4.3). Catalysed by adenylate kinase: GKQ23_18380.
dAMP => Deoxyadenosine. dAMP + H2O <=> Deoxyadenosine + Orthophosphate (R02088, EC 3.1.3.5, 3.1.3.89). Catalysed by 5'/3'-nucleotidase: surE; 5'-nucleotidase: GKQ23_10775; 5'-deoxynucleotidase: GKQ23_08255; 5'-nucleotidase / UDP-sugar diphosphatase: ushA.
Deoxyadenosine => Deoxyinosine. Deoxyadenosine + H2O <=> Deoxyinosine + Ammonia (R02556, EC 3.5.4.4). Catalysed by adenosine deaminase: GKQ23_11540.
Deoxyadenosine <=> Adenine. Deoxyadenosine + Orthophosphate <=> Adenine + 2-Deoxy-D-ribose 1-phosphate (R02557, EC 2.4.2.1). Catalysed by purine-nucleoside phosphorylase: xapA; purine-nucleoside phosphorylase: deoD.

Modules complete in this genome
Adenine ribonucleotide biosynthesis, IMP => ADP,ATP (M00049)
Guanine ribonucleotide biosynthesis, IMP => GDP,GTP (M00050)
Pyrimidine ribonucleotide biosynthesis, UMP => UDP/UTP,CDP/CTP (M00052)
Deoxyribonucleotide biosynthesis, ADP/GDP/CDP/UDP => dATP/dGTP/dCTP/dUTP (M00053)
Pyrimidine deoxyribonucleotide biosynthesis, UDP => dTTP (M00938)
